One subsystem of Achromobacter xylosoxidans GCA_034424925.1 (cristalzucsd/Achromobacter_xylosoxidans), a genome-scale metabolic model of Achromobacter xylosoxidans: 14 reactions and 12 genes.
The model file names no subsystems; reactions are grouped by the subsystem or pathway that their identifiers have in BiGG, VMH, KEGG or MetaCyc, so a group may be only a fragment of its pathway.

1. Murein polymerizing transglycosylase
   2 Undecaprenyl-diphospho-N-acetylmuramoyl-(N-acetylglucosamine)-L-ala-D-glu-meso-2,6-diaminopimeloyl-D-ala-D-ala [cytoplasm] => 2 H+ [cytoplasm] + Two linked disacharide pentapeptide murein units (uncrosslinked, middle of chain) [periplasm] + 2 Undecaprenyl diphosphate [cytoplasm]
   Genes: (G_MDZ5618133__46__1 [MDZ5618133.1] and G_MDZ5617255__46__1 [MDZ5617255.1]) or (G_MDZ5616082__46__1 [MDZ5616082.1] and G_MDZ5618133__46__1 [MDZ5618133.1]) or (G_MDZ5614886__46__1 [MDZ5614886.1] and G_MDZ5618133__46__1 [MDZ5618133.1]) or (G_MDZ5616555__46__1 [MDZ5616555.1] and G_MDZ5618133__46__1 [MDZ5618133.1])

2. Murein polymerizing transglycosylase 2 (three linked units)
   Two linked disacharide pentapeptide murein units (uncrosslinked, middle of chain) [periplasm] + Undecaprenyl-diphospho-N-acetylmuramoyl-(N-acetylglucosamine)-L-ala-D-glu-meso-2,6-diaminopimeloyl-D-ala-D-ala [cytoplasm] => H+ [cytoplasm] + Undecaprenyl diphosphate [cytoplasm] + Three linked disacharide pentapeptide murein units (uncrosslinked, middle of chain) [periplasm]
   Genes: (G_MDZ5618133__46__1 [MDZ5618133.1] and G_MDZ5617255__46__1 [MDZ5617255.1]) or (G_MDZ5616082__46__1 [MDZ5616082.1] and G_MDZ5618133__46__1 [MDZ5618133.1]) or (G_MDZ5614886__46__1 [MDZ5614886.1] and G_MDZ5618133__46__1 [MDZ5618133.1]) or (G_MDZ5616555__46__1 [MDZ5616555.1] and G_MDZ5618133__46__1 [MDZ5618133.1])

3. Murein crosslinking transpeptidase 1A:(A2pm->D-ala) (periplasm)
   Three linked disacharide pentapeptide murein units (uncrosslinked, middle of chain) => Three disacharide linked murein units (pentapeptide crosslinked tetrapeptide (A2pm->D-ala) tetrapeptide corsslinked tetrapeptide (A2pm->D-ala)) (middle of chain) + 2 D-Alanine  (periplasm)
   Genes: (G_MDZ5616382__46__1 [MDZ5616382.1] and G_MDZ5618129__46__1 [MDZ5618129.1] and G_MDZ5616082__46__1 [MDZ5616082.1]) or (G_MDZ5616382__46__1 [MDZ5616382.1] and G_MDZ5618129__46__1 [MDZ5618129.1] and G_MDZ5616555__46__1 [MDZ5616555.1])

4. Murein D,D-carboxypeptidase (murein5px4px4p) (periplasm), EC 3.4.16.4
   H2O + Three disacharide linked murein units (pentapeptide crosslinked tetrapeptide (A2pm->D-ala) tetrapeptide corsslinked tetrapeptide (A2pm->D-ala)) (middle of chain) => D-Alanine + Three disacharide linked murein units (tetrapeptide crosslinked tetrapeptide (A2pm->D-ala) & tetrapeptide corsslinked tetrapeptide (A2pm->D-ala)) (middle of chain)  (periplasm)
   Genes: G_MDZ5618655__46__1 [MDZ5618655.1] or G_MDZ5613504__46__1 [MDZ5613504.1] or G_MDZ5613504__46__1 [MDZ5613504.1] or G_MDZ5616382__46__1 [MDZ5616382.1] or G_MDZ5616488__46__1 [MDZ5616488.1]

5. Murein D,D-carboxypeptidase (murein5p5p) (periplasm), EC 3.4.16.4
   Two linked disacharide pentapeptide murein units (uncrosslinked, middle of chain) + H2O => Two linked disacharide pentapeptide and tetrapeptide murein units (uncrosslinked, middle of chain) + D-Alanine  (periplasm)
   Genes: G_MDZ5618655__46__1 [MDZ5618655.1] or G_MDZ5613504__46__1 [MDZ5613504.1] or G_MDZ5613504__46__1 [MDZ5613504.1] or G_MDZ5616382__46__1 [MDZ5616382.1] or G_MDZ5616488__46__1 [MDZ5616488.1]

6. Murein D,D-carboxypeptidase (murein5p4p) (periplasm), EC 3.4.16.4
   H2O + Two linked disacharide pentapeptide and tetrapeptide murein units (uncrosslinked, middle of chain) => Two linked disacharide tetrapeptide murein units (uncrosslinked, middle of chain) + D-Alanine  (periplasm)
   Genes: G_MDZ5618655__46__1 [MDZ5618655.1] or G_MDZ5613504__46__1 [MDZ5613504.1] or G_MDZ5613504__46__1 [MDZ5613504.1] or G_MDZ5616382__46__1 [MDZ5616382.1] or G_MDZ5616488__46__1 [MDZ5616488.1]

7. Murein L,D-carboxypeptidase (murein4p4p) (periplasm), EC 3.4.17.13
   H2O + Two linked disacharide tetrapeptide murein units (uncrosslinked, middle of chain) => D-Alanine + Two linked disacharide tetrapeptide and tripeptide murein units (uncrosslinked, middle of chain)  (periplasm)
   Genes: G_MDZ5614071__46__1 [MDZ5614071.1] or G_MDZ5614335__46__1 [MDZ5614335.1]

8. Murein L,D-carboxypeptidase (murein4p3p) (periplasm), EC 3.4.17.13
   H2O + Two linked disacharide tetrapeptide and tripeptide murein units (uncrosslinked, middle of chain) => Two linked disacharide tripeptide murein units (uncrosslinked, middle of chain) + D-Alanine  (periplasm)
   Genes: G_MDZ5614071__46__1 [MDZ5614071.1] or G_MDZ5614335__46__1 [MDZ5614335.1]

9. Murein L,D-carboxypeptidase (murein5p5p) (periplasm), EC 3.4.17.13
   Two linked disacharide pentapeptide murein units (uncrosslinked, middle of chain) + H2O => D-Alanyl-D-alanine + Two linked disacharide pentapeptide and tripeptide murein units (uncrosslinked, middle of chain)  (periplasm)
   Genes: G_MDZ5614071__46__1 [MDZ5614071.1] or G_MDZ5614335__46__1 [MDZ5614335.1]

10. Murein D,D-carboxypeptidase (murein5p3p) (periplasm), EC 3.4.16.4
   H2O + Two linked disacharide pentapeptide and tripeptide murein units (uncrosslinked, middle of chain) => D-Alanine + Two linked disacharide tetrapeptide and tripeptide murein units (uncrosslinked, middle of chain)  (periplasm)
   Genes: G_MDZ5618655__46__1 [MDZ5618655.1] or G_MDZ5613504__46__1 [MDZ5613504.1] or G_MDZ5613504__46__1 [MDZ5613504.1] or G_MDZ5616382__46__1 [MDZ5616382.1] or G_MDZ5616488__46__1 [MDZ5616488.1]

11. Murein crosslinking transpeptidase 1A:(A2pm->D-ala) (periplasm)
   Two linked disacharide pentapeptide murein units (uncrosslinked, middle of chain) => Two disacharide linked murein units, pentapeptide crosslinked tetrapeptide (A2pm->D-ala) (middle of chain) + D-Alanine  (periplasm)
   Genes: (G_MDZ5616382__46__1 [MDZ5616382.1] and G_MDZ5618129__46__1 [MDZ5618129.1] and G_MDZ5616082__46__1 [MDZ5616082.1]) or (G_MDZ5616382__46__1 [MDZ5616382.1] and G_MDZ5618129__46__1 [MDZ5618129.1] and G_MDZ5616555__46__1 [MDZ5616555.1])

12. Murein D,D-carboxypeptidase (murein5px4p) (periplasm), EC 3.4.16.4
   H2O + Two disacharide linked murein units, pentapeptide crosslinked tetrapeptide (A2pm->D-ala) (middle of chain) => Two disacharide linked murein units, tetrapeptide corsslinked tetrapeptide (A2pm->D-ala) (middle of chain) + D-Alanine  (periplasm)
   Genes: G_MDZ5618655__46__1 [MDZ5618655.1] or G_MDZ5616488__46__1 [MDZ5616488.1] or G_MDZ5613504__46__1 [MDZ5613504.1] or G_MDZ5618655__46__1 [MDZ5618655.1] or G_MDZ5616488__46__1 [MDZ5616488.1] or G_MDZ5618655__46__1 [MDZ5618655.1] or G_MDZ5616488__46__1 [MDZ5616488.1]

13. Murein L,D-carboxypeptidase (murein5px4p) (periplasm), EC 3.4.17.13
   H2O + Two disacharide linked murein units, pentapeptide crosslinked tetrapeptide (A2pm->D-ala) (middle of chain) => Two disacharide linked murein units, tripeptide crosslinked tetrapeptide (A2pm->D-ala) (middle of chain) + D-Alanyl-D-alanine  (periplasm)
   Genes: G_MDZ5614071__46__1 [MDZ5614071.1] or G_MDZ5614335__46__1 [MDZ5614335.1]

14. Murein L,D-carboxypeptidase (murein5px3p) (periplasm), EC 3.4.17.13
   H2O + Two disacharide linked murein units, pentapeptide corsslinked tripeptide (A2pm->A2pm) (middle of chain) => D-Alanyl-D-alanine + Two disacharide linked murein units, tripeptide crosslinked tripeptide (A2pm->A2pm) (middle of chain)  (periplasm)
   Genes: G_MDZ5614071__46__1 [MDZ5614071.1] or G_MDZ5614335__46__1 [MDZ5614335.1]

Subsystem: Murein Biosynthesis